Thiamine metabolism in Rhizobium fredii (strain HH103)
Subsystem of Path2Models BMID000000141932, a genome-scale metabolic model of Rhizobium fredii (strain HH103). It holds 9 reactions and 9 genes.
The model assigns no subsystems; reactions are grouped by the KEGG pathway of their KEGG reaction, so a group may be only a fragment of its pathway. Arrows are two-way because the pipeline did not curate directions.

reaction | equation | compartment | EC | gene rule | PMID
MNXR55955_i: ATP:thiamine-diphosphate phosphotransferase | Thiamin triphosphate + ADP ⇌ ATP + Thiamine diphosphate | intracellular | 2.7.4.15, 2.7.6.2 | SFHH103_03277 | -
MNXR59170_i: ATP:thiamine diphosphotransferase | H(+) + AMP + Thiamine diphosphate ⇌ ATP + Thiamine | intracellular | 2.7.6.2 | SFHH103_03277 | -
MNXR55944_i: Thiamin-triphosphate phosphohydrolase | Thiamin triphosphate + H2O ⇌ H(+) + Thiamine diphosphate + phosphate | intracellular | 3.6.1.28 | SFHH103_03277 | -
MNXR17317_i: glycine oxidase | 2-iminoacetate ⇌ glycine | intracellular | 1.4.3.19 | SFHH103_06476 | -
MNXR48815_i: L-cysteine:[ThiI] sulfurtransferase | L-cysteine zwitterion + [Enzyme]-cysteine ⇌ L-alanine zwitterion + [Enzyme]-S-sulfanylcysteine | intracellular | 2.8.1.7 | SFHH103_01433 or SFHH103_01437 or SFHH103_04432 | -
MNXR55840_i: ATP:4-amino-2-methyl-5-phosphomethylpyrimidine phosphotransferase | 2-Methyl-4-amino-5-hydroxymethylpyrimidine diphosphate + ADP ⇌ ATP + 4-amino-2-methyl-5-phosphonatomethylpyrimidine(2-) | intracellular | 2.7.4.7 | SFHH103_05371 | -
MNXR2985_i: ATP:4-amino-5-hydroxymethyl-2-methylpyrimidine 5-phosphotransferase | H(+) + ADP + 4-amino-2-methyl-5-phosphonatomethylpyrimidine(2-) ⇌ ATP + 4-amino-5-hydroxymethyl-2-methylpyrimidine | intracellular | 2.7.1.49 | SFHH103_05371 | -
MNXR15334_i: R03472 | 4-amino-5-hydroxymethyl-2-methylpyrimidine ⇌ 5-amino-1-(5-phosphonato-D-ribosyl)imidazol-3-ium | intracellular | - | SFHH103_06475 | -
MNXR55960_i: 2-methyl-4-amino-5-hydroxymethylpyrimidine-diphosphate:4-methyl-5-(2-phosphoethyl)-thiazole 2-methyl-4-aminopyridine-5-methenyltransferase | H(+) + 2-Methyl-4-amino-5-hydroxymethylpyrimidine diphosphate + 4-methyl-5-(2-phosphonatooxyethyl)thiazole(2-) ⇌ diphosphate(3-) + thiamine(1+) monophosphate(2-) | intracellular | 2.5.1.3 | SFHH103_02837 or SFHH103_06479 | -

Genes: SFHH103_03277, SFHH103_06476, SFHH103_01433, SFHH103_01437, SFHH103_04432, SFHH103_06475, SFHH103_05371, SFHH103_02837, SFHH103_06479